UTP and CTP dephosphorylation I in Blautia producta
Subsystem of YL58 (AGStecher/OMM12-Resource), a genome-scale metabolic model of Blautia producta. It holds 18 reactions and 11 genes.

- H2O + ATP -> Phosphate + H+ + ADP in the cytosol. ATP phosphohydrolase (protein-secreting) (EC 7.1.2.2, 3.6.3.14), encoded by ((QQQ91385_1 or QQQ91512_1 or QQQ93424_1) and QQQ93422_1) or QQQ91378_1 or QQQ91500_1 or QQQ92116_1 or QQQ92264_1 or QQQ93400_1 or QQQ95585_1.
- H2O + AMP -> Phosphate + Adenosine in the cytosol. Adenosine 5'-monophosphate phosphohydrolase (EC 3.1.3.5), no gene assigned.
- H2O + CMP -> Phosphate + Cytidine in the cytosol. Cytidine-5'-monophosphate phosphohydrolase (EC 3.1.3.5), no gene assigned.
- NH3 + ATP + UTP -> Phosphate + 2 H+ + ADP + CTP in the cytosol. UTP:ammonia ligase(ADP-forming) (EC 6.3.4.2), encoded by QQQ91156_1.
- H2O + ATP + L-Glutamine + UTP -> Phosphate + 2 H+ + ADP + L-Glutamate + CTP in the cytosol. UTP:L-glutamine amido-ligase (ADP-forming) (EC 6.3.4.2), encoded by QQQ91156_1.
- H2O + UMP -> Phosphate + Uridine in the cytosol. Uridine 5'-monophosphate phosphohydrolase (EC 3.1.3.5), no gene assigned.
- H2O + IMP -> Phosphate + Inosine in the cytosol. Inosine 5'-monophosphate phosphohydrolase (EC 3.1.3.5), no gene assigned.
- H2O + GMP -> Phosphate + Guanosine in the cytosol. Guanosine 5'-monophosphate phosphohydrolase (EC 3.1.3.5), no gene assigned.
- H2O + dTMP -> Phosphate + Thymidine in the cytosol. Thymidylate 5'-phosphohydrolase (EC 3.1.3.5), no gene assigned.
- H2O + dCMP -> Phosphate + Deoxycytidine in the cytosol. 2'-Deoxycytidine 5'-monophosphate phosphohydrolase (EC 3.1.3.5), no gene assigned.
- H2O + dGMP -> Phosphate + Deoxyguanosine in the cytosol. 2'-Deoxyguanosine 5'-monophosphate phosphohydrolase (EC 3.1.3.5), no gene assigned.
- H2O + dAMP -> Phosphate + Deoxyadenosine in the cytosol. 2'-Deoxyadenosine 5'-monophosphate phosphohydrolase (EC 3.1.3.5), no gene assigned.
- H2O + dUMP -> Phosphate + Deoxyuridine in the cytosol. 2'-Deoxyuridine 5'-monophosphate phosphohydrolase (EC 3.1.3.5), no gene assigned.
- H2O + Nicotinamide ribonucleotide -> Phosphate + N-Ribosylnicotinamide in the cytosol. Nicotinamide ribonucleotide phosphohydrolase (EC 3.1.3.5), no gene assigned.
- H2O + XMP -> Phosphate + Xanthosine in the cytosol. Xanthosine 5'-phosphate phosphohydrolase (EC 3.1.3.5), no gene assigned.
- H2O + Nicotinate ribonucleotide -> Phosphate + Nicotinate D-ribonucleoside in the cytosol. Nicotinate D-ribonucleotide phosphohydrolase (EC 3.1.3.5), no gene assigned.
- H2O + 5'-Ribonucleotide -> Phosphate + H+ + Ribonucleoside in the cytosol. 5'-ribonucleotide phosphohydrolase (EC 3.1.3.5), no gene assigned.
- H2O + dIMP -> Phosphate + Deoxyinosine in the cytosol. 5'-nucleotidase (dIMP) (EC 3.1.3.5), no gene assigned.